Purine metabolism in Sideroxydans lithotrophicus (strain ES-1)
Subsystem of Path2Models BMID000000140387, a genome-scale metabolic model of Sideroxydans lithotrophicus (strain ES-1). It holds 77 reactions and 110 genes.
The model assigns no subsystems; reactions are grouped by the KEGG pathway of their KEGG reaction, so a group may be only a fragment of its pathway. Arrows are two-way because the pipeline did not curate directions.

1. ATP:pyruvate 2-O-phosphotransferase (MNXR4545_i), EC 2.7.1.40
   pyruvate + ATP ⇌ H(+) + ADP + phosphoenolpyruvate  (intracellular)
   Genes: Slit_0017 or Slit_1410 or Slit_2479 or MetaCyc_GH9F_17_MONOMER
   KEGG R00200

2. GTP:pyruvate 2-O-phosphotransferase (MNXR59149_i), EC 2.7.1.40
   H(+) + pyruvate + GTP ⇌ H(+) + GDP(2-) + phosphoenolpyruvate  (intracellular)
   Genes: Slit_0017 or Slit_1410
   KEGG R00430

3. 2'-Deoxyguanosine 5'-diphosphate:oxidized-thioredoxin 2'-oxidoreductase (MNXR55888_i), EC 1.17.4.1
   thioredoxin + GDP(2-) ⇌ thioredoxin disulfide + H2O + dGDP  (intracellular)
   Genes: Slit_2241 or Slit_2630 or Slit_2631
   KEGG R02019

4. ATP:dGMP phosphotransferase (MNXR55214_i), EC 2.7.4.12, 2.7.4.8
   dGDP + ADP ⇌ ATP + dGMP(2-)  (intracellular)
   Genes: Slit_0400
   KEGG R02090

5. 2'-Deoxyguanosine 5'-monophosphate phosphohydrolase (MNXR3881_i), EC 3.1.3.2, 3.1.3.31, 3.1.3.5, 3.1.3.6, 3.6.1.11
   H2O + dGMP(2-) ⇌ 2'-deoxyguanosine + phosphate  (intracellular)
   Genes: Slit_0324
   KEGG R01968

6. dGTP triphosphohydrolase (MNXR3905_i), EC 3.1.5.1
   H2O + dGTP(3-) ⇌ H(+) + triphosphate(4-) + 2'-deoxyguanosine  (intracellular)
   Genes: Slit_0114 or MetaCyc_GH9F_114_MONOMER
   KEGG R01856

7. ATP:deoxyguanosine 5'-phosphotransferase (MNXR1527_i), EC 2.7.1.113, 2.7.1.74
   H(+) + dGMP(2-) + ADP ⇌ ATP + 2'-deoxyguanosine  (intracellular)
   Genes: Slit_0324
   KEGG R01967

8. 2'-Deoxyguanosine 5'-triphosphate diphosphohydrolase (MNXR3894_i), EC 3.5.4.25, 3.6.1.-, 3.6.1.19, 3.6.1.23, 3.6.1.55, 3.6.1.56
   H2O + dGTP(3-) ⇌ H(+) + diphosphate(3-) + dGMP(2-)  (intracellular)
   Genes: Slit_0404
   KEGG R01855

9. 5-phosphoribosylamine:diphosphate phospho-alpha-D-ribosyltransferase (glutamate-amidating) (MNXR55597_i), EC 2.4.2.14
   H2O + L-glutamine zwitterion + 5-phosphoribosyl diphosphate ⇌ diphosphate(3-) + 5-phosphonato-D-ribosylaminium(1-) + L-glutamate  (intracellular)
   Genes: Slit_2108 or MetaCyc_GH9F_2154_MONOMER
   KEGG R01072

10. Xanthosine-5'-phosphate:L-glutamine amido-ligase (AMP-forming) (MNXR32727_i), EC 6.3.4.1, 6.3.5.2
   H2O + 5'-xanthylate(2-) + ATP + L-glutamine zwitterion ⇌ 2 H(+) + diphosphate(3-) + GMP(3-) + AMP + L-glutamate  (intracellular)
   Genes: Slit_1466 or MetaCyc_GH9F_1487_MONOMER
   KEGG R01231

11. 5'-Phosphoribosylformylglycinamide:L-glutamine amido-ligase (ADP-forming) (MNXR55855_i), EC 6.3.5.3
   H2O + ATP + L-glutamine zwitterion + N(2)-formyl-N(1)-(5-phospho-D-ribosyl)glycinamide(2-) ⇌ H(+) + 2-(Formamido)-N1-(5-prime-phosphoribosyl)acetamidine + ADP + L-glutamate + phosphate  (intracellular)
   Genes: Slit_2025 or MetaCyc_GH9F_2069_MONOMER
   KEGG R04463

12. 2-(Formamido)-N1-(5-phosphoribosyl)acetamidine cyclo-ligase (ADP-forming) (MNXR55853_i), EC 6.3.3.1
   H(+) + ATP + 2-(Formamido)-N1-(5-prime-phosphoribosyl)acetamidine ⇌ H(+) + 5-amino-1-(5-phosphonato-D-ribosyl)imidazol-3-ium + ADP + phosphate  (intracellular)
   Genes: Slit_0943 or MetaCyc_GH9F_959_MONOMER
   KEGG R04208

13. 5-amino-1-(5-phospho-D-ribosyl)imidazole:carbon-dioxide ligase (ADP-forming) (MNXR590_i), EC 6.3.4.18
   2 H(+) + 5-carboxylatoamino-1-(5-O-phosphonato-D-ribosyl)imidazole(3-) + ADP + phosphate ⇌ ATP + 5-amino-1-(5-phosphonato-D-ribosyl)imidazol-3-ium + bicarbonate  (intracellular)
   Genes: MetaCyc_GH9F_1473_MONOMER
   KEGG R07404

14. 1-(5-phospho-D-ribosyl)-5-amino-4-imidazolecarboxylate carboxy-lyase (MNXR592_i), EC 4.1.1.21
   2 H(+) + 5-amino-1-(5-phosphonato-D-ribosyl)imidazole-4-carboxylate ⇌ CO(2) + 5-amino-1-(5-phosphonato-D-ribosyl)imidazol-3-ium  (intracellular)
   Genes: MetaCyc_GH9F_26_MONOMER or MetaCyc_GH9F_1008_MONOMER
   KEGG R04209

15. ATP:carbamate phosphotransferase (MNXR1064_i), EC 2.7.2.2
   2 H(+) + carbamoyl phosphate(2-) + ADP ⇌ CO(2) + NH4(+) + ATP  (intracellular)
   KEGG R00150

16. Xanthosine-5'-phosphate:ammonia ligase (AMP-forming) (MNXR2788_i), EC 6.3.4.1, 6.3.5.2
   2 H(+) + diphosphate(3-) + GMP(3-) + AMP ⇌ NH4(+) + 5'-xanthylate(2-) + ATP  (intracellular)
   Genes: Slit_1466 or MetaCyc_GH9F_1487_MONOMER
   KEGG R01230

17. IMP:NAD+ oxidoreductase (MNXR3100_i), EC 1.1.1.205
   H(+) + NADH(2-) + 5'-xanthylate(2-) ⇌ IMP(2-) + H2O + NAD(+)  (intracellular)
   Genes: Slit_1465 or MetaCyc_GH9F_1486_MONOMER
   KEGG R01130

18. IMP:L-aspartate ligase (GDP-forming) (MNXR54990_i), EC 6.3.4.4
   H(+) + IMP(2-) + L-aspartate(1-) + GTP ⇌ 2 H(+) + GDP(2-) + N(6)-(1,2-dicarboxylatoethyl)-AMP(4-) + phosphate  (intracellular)
   Genes: Slit_1426 or MetaCyc_GH9F_1446_MONOMER
   KEGG R01135

19. N6-(1,2-dicarboxyethyl)AMP AMP-lyase (fumarate-forming) (MNXR514_i), EC 4.3.2.2
   AMP + fumarate(2-) ⇌ N(6)-(1,2-dicarboxylatoethyl)-AMP(4-)  (intracellular)
   Genes: Slit_0953 or MetaCyc_GH9F_969_MONOMER
   KEGG R01083

20. ATP:GMP phosphotransferase (MNXR55568_i), EC 2.7.4.8
   H(+) + GMP(3-) + ATP ⇌ GDP(2-) + ADP  (intracellular)
   Genes: Slit_0400 or MetaCyc_GH9F_408_MONOMER
   KEGG R00332

21. polyribonucleotide:phosphate guanylyltransferase (MNXR59154_i), EC 2.7.7.8
   A 3'-phosphopolynucleotide + phosphate ⇌ GDP(2-) + A 3'-phosphopolynucleotide  (intracellular)
   Genes: Slit_1486
   KEGG R00439

22. polyribonucleotide:phosphate adenylyltransferase (MNXR59152_i), EC 2.7.7.8
   A 3'-phosphopolynucleotide + phosphate ⇌ A 3'-phosphopolynucleotide + ADP  (intracellular)
   Genes: Slit_1486
   KEGG R00437

23. ATP:polynucleotide adenylyltransferase (MNXR59150_i), EC 2.7.7.19, 2.7.7.48, 2.7.7.6
   ATP + A 3'-phosphopolynucleotide ⇌ diphosphate(3-) + A 3'-phosphopolynucleotide  (intracellular)
   Genes: Slit_0399 or Slit_0760 or Slit_0761 or Slit_0793
   KEGG R00435

24. GTP:RNA guanylyltransferase (DNA-directed) (MNXR59156_i), EC 2.7.7.48, 2.7.7.6
   A 3'-phosphopolynucleotide + GTP ⇌ diphosphate(3-) + A 3'-phosphopolynucleotide  (intracellular)
   Genes: Slit_0399 or Slit_0760 or Slit_0761 or Slit_0793
   KEGG R00441

25. ATP diphosphate-lyase (cyclizing; 3',5'-cyclic-AMP-forming) (MNXR485_i), EC 4.6.1.1
   ATP ⇌ diphosphate(3-) + 3',5'-cyclic AMP(1-)  (intracellular)
   Genes: Slit_0252 or Slit_0533 or Slit_2048 or MetaCyc_GH9F_50_MONOMER or MetaCyc_GH9F_1289_MONOMER or MetaCyc_GH9F_1576_MONOMER or MetaCyc_GH9F_1611_MONOMER or MetaCyc_GH9F_2115_MONOMER or MetaCyc_GH9F_2245_MONOMER
   KEGG R00089

26. Deoxyadenosine 5'-triphosphate:DNA deoxynucleotidyltransferase (DNA-directed) (MNXR14582_i), EC 2.7.7.7
   diphosphate(3-) + DNA ⇌ dATP + DNA  (intracellular)
   Genes: Slit_0002 or Slit_1265 or Slit_1512 or Slit_1536 or Slit_2411 or Slit_2503 or Slit_2567 or Slit_2833 or Slit_2849
   KEGG R00375

27. ATP:dADP phosphotransferase (MNXR55765_i), EC 2.7.4.6
   ATP + dADP ⇌ dATP + ADP  (intracellular)
   Genes: Slit_1410 or Slit_0017 or MetaCyc_GH9F_1430_MONOMER
   KEGG R01137

28. dATP:pyruvate 2-O-phosphotransferase (MNXR59224_i), EC 2.7.1.40
   pyruvate + dATP ⇌ H(+) + dADP + phosphoenolpyruvate  (intracellular)
   Genes: Slit_0017 or Slit_1410
   KEGG R01138

29. 2'-Deoxyadenosine 5'-diphosphate:oxidized-thioredoxin 2'-oxidoreductase (MNXR55886_i), EC 1.17.4.1
   thioredoxin + ADP ⇌ thioredoxin disulfide + H2O + dADP  (intracellular)
   Genes: Slit_2241 or Slit_2630 or Slit_2631 or MetaCyc_GH9F_2681_MONOMER or MetaCyc_GH9F_2682_MONOMER
   KEGG R02017

30. ATP:dAMP phosphotransferase (MNXR55198_i), EC 2.7.4.11, 2.7.4.3
   dADP + ADP ⇌ ATP + dAMP  (intracellular)
   Genes: Slit_1361
   KEGG R01547

31. 2'-Deoxyadenosine 5'-monophosphate phosphohydrolase (MNXR3879_i), EC 3.1.3.5
   H2O + dAMP ⇌ 2'-deoxyadenosine + phosphate  (intracellular)
   Genes: Slit_0324
   KEGG R02088

32. ATP:deoxyadenosine 5'-phosphotransferase (MNXR1405_i), EC 2.7.1.74, 2.7.1.76
   H(+) + dAMP + ADP ⇌ ATP + 2'-deoxyadenosine  (intracellular)
   Genes: Slit_0324
   KEGG R02089

33. dGTP:pyruvate 2-O-phosphotransferase (MNXR59293_i), EC 2.7.1.40
   pyruvate + dGTP(3-) ⇌ H(+) + dGDP + phosphoenolpyruvate  (intracellular)
   Genes: Slit_0017 or Slit_1410
   KEGG R01858

34. ATP:dGDP phosphotransferase (MNXR55762_i), EC 2.7.4.6
   H(+) + ATP + dGDP ⇌ dGTP(3-) + ADP  (intracellular)
   Genes: Slit_1410 or Slit_0017 or MetaCyc_GH9F_1430_MONOMER
   KEGG R01857

35. Deoxyguanosine 5'-triphosphate:DNA deoxynucleotidyltransferase (DNA-directed) (MNXR14583_i), EC 2.7.7.7
   diphosphate(3-) + DNA ⇌ dGTP(3-) + DNA  (intracellular)
   Genes: Slit_0002 or Slit_1265 or Slit_1512 or Slit_1536 or Slit_2411 or Slit_2503 or Slit_2567 or Slit_2833 or Slit_2849
   KEGG R00376

36. AMP:diphosphate phospho-D-ribosyltransferase (MNXR54984_i), EC 2.4.2.7, 2.4.2.8
   adenine + 5-phosphoribosyl diphosphate ⇌ diphosphate(3-) + AMP  (intracellular)
   Genes: Slit_1477 or MetaCyc_GH9F_1498_MONOMER
   KEGG R00190

37. IMP:diphosphate phospho-D-ribosyltransferase (MNXR55640_i), EC 2.4.2.8
   hypoxanthine + 5-phosphoribosyl diphosphate ⇌ diphosphate(3-) + IMP(2-)  (intracellular)
   Genes: Slit_1294
   KEGG R01132

38. Inosine 5'-monophosphate phosphohydrolase (MNXR3873_i), EC 3.1.3.1, 3.1.3.31, 3.1.3.5
   inosine + phosphate ⇌ IMP(2-) + H2O  (intracellular)
   Genes: Slit_0324
   KEGG R01126

39. Inosine 5'-triphosphate pyrophosphohydrolase (MNXR3904_i), EC 3.6.1.-, 3.6.1.19, 3.6.1.8
   H2O + ITP(3-) ⇌ H(+) + diphosphate(3-) + IMP(2-)  (intracellular)
   Genes: Slit_0404 or MetaCyc_GH9F_412_MONOMER
   KEGG R00720

40. IMP 1,2-hydrolase (decyclizing) (MNXR3099_i), EC 2.1.2.3, 3.5.4.10
   IMP(2-) + H2O ⇌ 5-formamido-1-(5-phospho-D-ribosyl)imidazole-4-carboxamide(2-)  (intracellular)
   Genes: Slit_0293 or MetaCyc_GH9F_295_MONOMER
   KEGG R01127

41. 10-Formyltetrahydrofolate:5'-phosphoribosyl-5-amino-4-imidazolecarboxamide formyltransferase (MNXR588_i), EC 2.1.2.3
   10-formyltetrahydrofolate(2-) + 5-amino-1-(5-phospho-D-ribosyl)imidazole-4-carboxamide(2-) ⇌ 5-formamido-1-(5-phospho-D-ribosyl)imidazole-4-carboxamide(2-) + (6S)-5,6,7,8-tetrahydrofolate  (intracellular)
   Genes: Slit_0293 or Slit_0942 or Slit_1452 or MetaCyc_GH9F_295_MONOMER
   KEGG R04560

42. 5-formaminoimidazole-4-carboxamide-1-beta-D-ribofuranosyl 5'-monophosphate synthetase (MNXR589_i), EC 6.3.4.-
   ATP + 5-amino-1-(5-phospho-D-ribosyl)imidazole-4-carboxamide(2-) + formate ⇌ 5-formamido-1-(5-phospho-D-ribosyl)imidazole-4-carboxamide(2-) + ADP + phosphate  (intracellular)
   Genes: Slit_0293
   KEGG R06975

43. 10-Formyltetrahydrofolate:5'-phosphoribosylglycinamide formyltransferase (MNXR2551_i), EC 2.1.2.2
   H(+) + N(2)-formyl-N(1)-(5-phospho-D-ribosyl)glycinamide(2-) + (6S)-5,6,7,8-tetrahydrofolate ⇌ 10-formyltetrahydrofolate(2-) + N(1)-(5-phospho-D-ribosyl)glycinamide(1-)  (intracellular)
   Genes: Slit_0942 or Slit_1452 or Slit_0293 or MetaCyc_GH9F_958_MONOMER
   KEGG R04325

44. 5-Phospho-D-ribosylamine:glycine ligase (ADP-forming) (MNXR4421_i), EC 6.3.4.13
   H(+) + N(1)-(5-phospho-D-ribosyl)glycinamide(1-) + ADP + phosphate ⇌ glycine + ATP + 5-phosphonato-D-ribosylaminium(1-)  (intracellular)
   Genes: Slit_0294 or MetaCyc_GH9F_296_MONOMER
   KEGG R04144

45. 5'-Inosinate phosphoribohydrolase (MNXR56494_i), EC 3.2.2.12
   hypoxanthine + D-ribose 5-phosphate ⇌ IMP(2-) + H2O  (intracellular)
   Genes: Slit_1294
   KEGG R01128

46. XMP:pyrophosphate phosphoribosyltransferase (MNXR56050_i), EC 2.4.2.22, 2.4.2.8
   9H-xanthine + 5-phosphoribosyl diphosphate ⇌ diphosphate(3-) + 5'-xanthylate(2-)  (intracellular)
   Genes: Slit_1294
   KEGG R02142

47. GMP:diphosphate 5-phospho-alpha-D-ribosyltransferase (MNXR55611_i), EC 2.4.2.22, 2.4.2.7, 2.4.2.8
   guanine + 5-phosphoribosyl diphosphate ⇌ diphosphate(3-) + GMP(3-)  (intracellular)
   Genes: Slit_1294 or Slit_1477
   KEGG R01229

48. Guanosine 5'-monophosphate phosphohydrolase (MNXR3882_i), EC 3.1.3.1, 3.1.3.2, 3.1.3.25, 3.1.3.31, 3.1.3.5, 3.1.3.6, 3.6.1.11
   guanosine + phosphate ⇌ GMP(3-) + H2O  (intracellular)
   Genes: Slit_0324
   KEGG R01227

49. GTP diphosphohydrolase (diphosphate-forming) (MNXR3897_i), EC 3.5.4.25, 3.6.1.19, 3.6.1.55, 3.6.1.8, 3.6.1.9
   H2O + GTP ⇌ H(+) + diphosphate(3-) + GMP(3-)  (intracellular)
   Genes: Slit_0404
   KEGG R00426

50. ATP:sulfate adenylyltransferase (MNXR4764_i), EC 2.7.7.4
   H(+) + ATP + sulfate ⇌ diphosphate(3-) + adenosine 5'-phosphosulfate  (intracellular)
   Genes: Slit_1034 or Slit_1035 or Slit_1712 or MetaCyc_GH9F_1051_MONOMER or MetaCyc_GH9F_1052_MONOMER or MetaCyc_GH9F_1745_MONOMER
   KEGG R00529

51. ATP:adenylylsulfate 3'-phosphotransferase (MNXR513_i), EC 2.7.1.25
   H(+) + 3'-phosphoadenosine-5'-phosphosulfate + ADP ⇌ adenosine 5'-phosphosulfate + ATP  (intracellular)
   Genes: MetaCyc_GH9F_1052_MONOMER
   KEGG R00509

52. XTP pyrophosphohydrolase (MNXR3896_i), EC 3.6.1.-, 3.6.1.19
   H(+) + diphosphate(3-) + 5'-xanthylate(2-) ⇌ XTP(3-) + H2O  (intracellular)
   Genes: Slit_0404 or MetaCyc_GH9F_412_MONOMER
   KEGG R02720

53. 2'-Deoxyinosine-5'-triphosphate pyrophosphohydrolase (MNXR55792_i), EC 3.6.1.-, 3.6.1.19
   dITP + H2O ⇌ H(+) + diphosphate(3-) + dIMP  (intracellular)
   Genes: Slit_0404 or MetaCyc_GH9F_412_MONOMER
   KEGG R03531

54. GTP diphosphate-lyase (cyclizing; 3',5'-cyclic-GMP-forming) (MNXR2843_i), EC 4.6.1.1, 4.6.1.2
   diphosphate(3-) + 3',5'-cyclic GMP(1-) ⇌ GTP  (intracellular)
   Genes: Slit_0252 or Slit_0533 or Slit_2048 or MetaCyc_GH9F_50_MONOMER or MetaCyc_GH9F_1289_MONOMER or MetaCyc_GH9F_1576_MONOMER or MetaCyc_GH9F_1611_MONOMER or MetaCyc_GH9F_2115_MONOMER or MetaCyc_GH9F_2245_MONOMER or MetaCyc_GH9F_2143_MONOMER
   KEGG R00434

55. 1-(5'-Phosphoribosyl)-5-amino-4-imidazolecarboxamide:pyrophosphate phosphoribosyltransferase (MNXR54985_i), EC 2.4.2.7
   5-phosphoribosyl diphosphate + 5-amino-4-imidazolecarboxyamide ⇌ diphosphate(3-) + 5-amino-1-(5-phospho-D-ribosyl)imidazole-4-carboxamide(2-)  (intracellular)
   Genes: Slit_1477
   KEGG R04378

56. 1-(5'-Phosphoribosyl)-5-amino-4-(N-succinocarboxamide)-imidazole AMP-lyase (MNXR515_i), EC 4.3.2.2
   (2S)-2-[5-amino-1-(5-O-phosphonato-beta-D-ribosyl)imidazole-4-carboxamido]succinate ⇌ 5-amino-1-(5-phospho-D-ribosyl)imidazole-4-carboxamide(2-) + fumarate(2-)  (intracellular)
   Genes: Slit_0953 or MetaCyc_GH9F_969_MONOMER
   KEGG R04559

57. guanosine-3',5'-bis(diphosphate) 3'-diphosphohydrolase (MNXR55843_i), EC 3.1.7.2
   H(+) + guanosine 3',5'-bis(diphosphate) + H2O ⇌ diphosphate(3-) + GDP(2-)  (intracellular)
   Genes: MetaCyc_GH9F_406_MONOMER
   KEGG R00336

58. ATP:GDP phosphotransferase (MNXR55757_i), EC 2.7.4.6, 2.7.4.8
   H(+) + GTP + ADP ⇌ ATP + GDP(2-)  (intracellular)
   Genes: Slit_1410 or Slit_0017
   KEGG R00330

59. GTP phosphohydrolase (MNXR55786_i), EC 3.6.1.15, 3.6.1.3, 3.6.1.5, 3.6.5.-, 3.6.5.1, 3.6.5.2, 3.6.5.3, 3.6.5.4, 3.6.5.5, 3.6.5.6, 3.6.5.n1
   H(+) + H2O + GTP ⇌ H(+) + GDP(2-) + phosphate  (intracellular)
   Genes: MetaCyc_GH9F_1056_MONOMER or MetaCyc_GH9F_1238_MONOMER or MetaCyc_GH9F_1438_MONOMER
   KEGG R00335

60. Xanthosine 5'-phosphate phosphohydrolase (MNXR3872_i), EC 3.1.3.5
   H2O + 5'-xanthylate(2-) ⇌ xanthosine + phosphate  (intracellular)
   Genes: Slit_0324
   KEGG R02719

61. ATP:D-ribose-5-phosphate diphosphotransferase (MNXR55861_i), EC 2.7.6.1
   H(+) + AMP + 5-phosphoribosyl diphosphate ⇌ ATP + D-ribose 5-phosphate  (intracellular)
   Genes: Slit_2354 or MetaCyc_GH9F_2402_MONOMER
   KEGG R01049

62. D-Ribose 1,5-phosphomutase (MNXR55844_i), EC 5.4.2.2, 5.4.2.7
   alpha-D-ribose 1-phosphate(2-) ⇌ D-ribose 5-phosphate  (intracellular)
   Genes: Slit_1882 or Slit_2101
   KEGG R01057

63. ADP-ribose ribophosphohydrolase (MNXR54983_i), EC 3.6.1.-, 3.6.1.13, 3.6.1.21, 3.6.1.53
   H2O + ADP-D-ribose ⇌ 2 H(+) + AMP + D-ribose 5-phosphate  (intracellular)
   Genes: Slit_1084
   KEGG R01054

64. 1-(5-Phosphoribosyl)-5-amino-4-carboxyimidazole:L-aspartate ligase (ADP-forming) (MNXR4425_i), EC 6.3.2.6
   H(+) + (2S)-2-[5-amino-1-(5-O-phosphonato-beta-D-ribosyl)imidazole-4-carboxamido]succinate + ADP + phosphate ⇌ ATP + L-aspartate(1-) + 5-amino-1-(5-phosphonato-D-ribosyl)imidazole-4-carboxylate  (intracellular)
   Genes: Slit_0027 or MetaCyc_GH9F_27_MONOMER
   KEGG R04591

65. 5-carboxyamino-1-(5-phospho-D-ribosyl)imidazole carboxymutase (MNXR591_i), EC 5.4.99.18
   5-amino-1-(5-phosphonato-D-ribosyl)imidazole-4-carboxylate ⇌ 5-carboxylatoamino-1-(5-O-phosphonato-D-ribosyl)imidazole(3-)  (intracellular)
   Genes: Slit_0026 or Slit_0991 or MetaCyc_GH9F_26_MONOMER
   KEGG R07405

66. ATP:ADP phosphatransferase (MNXR883_i), EC 2.4.2.12, 2.7.4.6, 3.6.4.10
   ATP + ADP ⇌ ATP + ADP  (intracellular)
   Genes: Slit_1410 or Slit_0017
   KEGG R00124

67. ATP:AMP phosphotransferase (MNXR479_i), EC 2.7.4.3
   AMP + ATP ⇌ 2 ADP  (intracellular)
   Genes: Slit_1361 or MetaCyc_GH9F_1381_MONOMER
   KEGG R00127

68. ATP:adenosine 5'-phosphotransferase (MNXR486_i), EC 2.7.1.20, 2.7.1.74
   H(+) + AMP + ADP ⇌ adenosine + ATP  (intracellular)
   Genes: Slit_2866 or Slit_0324
   KEGG R00185

69. Adenosine 5'-monophosphate phosphohydrolase (MNXR3880_i), EC 3.1.3.1, 3.1.3.2, 3.1.3.31, 3.1.3.5, 3.1.3.6, 3.6.1.11, 3.6.1.5, 3.6.1.9
   adenosine + phosphate ⇌ AMP + H2O  (intracellular)
   Genes: Slit_0324 or Slit_2866
   KEGG R00183

70. Adenosine:phosphate alpha-D-ribosyltransferase (MNXR4522_i), EC 2.4.2.1, 2.4.2.28
   adenosine + phosphate ⇌ adenine + alpha-D-ribose 1-phosphate(2-)  (intracellular)
   KEGG R01561

71. guanosine:phosphate alpha-D-ribosyltransferase (MNXR4524_i), EC 2.4.2.1, 2.4.2.15
   guanine + alpha-D-ribose 1-phosphate(2-) ⇌ guanosine + phosphate  (intracellular)
   KEGG R02147

72. ATP:IDP phosphotransferase (MNXR55766_i), EC 2.7.4.6
   H(+) + ATP + IDP ⇌ ITP(3-) + ADP  (intracellular)
   Genes: Slit_1410
   KEGG R00722

73. guanosine 3'-diphosphate 5'-triphosphate 5'-phosphohydrolase (MNXR55609_i), EC 3.6.1.11, 3.6.1.40
   2 H(+) + guanosine 3',5'-bis(diphosphate) + phosphate ⇌ H(+) + guanosine 3'-diphosphate 5'-triphosphate + H2O  (intracellular)
   Genes: Slit_2731 or MetaCyc_GH9F_2784_MONOMER
   KEGG R03409

74. ATP:GTP 3'-diphosphotransferase (MNXR55610_i), EC 2.7.6.5
   H(+) + AMP + guanosine 3'-diphosphate 5'-triphosphate ⇌ ATP + GTP  (intracellular)
   Genes: Slit_0275 or MetaCyc_GH9F_277_MONOMER or MetaCyc_GH9F_406_MONOMER
   KEGG R00429

75. P1,P4-bis(5'-adenosyl)-tetraphosphate nucleotidebisphosphohydrolase (MNXR734_i), EC 3.6.1.41
   2 H(+) + 2 ADP ⇌ P(1),P(4)-bis(5'-adenosyl) tetraphosphate(4-) + H2O  (intracellular)
   Genes: Slit_2871
   KEGG R00125

76. ATP:dIDP phosphotransferase (MNXR55758_i), EC 2.7.4.6
   dIDP + ATP ⇌ dITP + ADP  (intracellular)
   Genes: Slit_1410
   KEGG R03530

77. ATP phosphohydrolase (MNXR892_i), EC 3.6.3.6
   H2O + ATP ⇌ H(+) + ADP + phosphate  (intracellular)
   Genes: Slit_2550 or Slit_2551 or Slit_2552 or Slit_2553 or Slit_2555 or Slit_2556 or Slit_2557 or MetaCyc_GH9F_187_MONOMER or MetaCyc_GH9F_1078_MONOMER or MetaCyc_GH9F_162_MONOMER or MetaCyc_GH9F_427_MONOMER or MetaCyc_GH9F_1217_MONOMER or MetaCyc_GH9F_1495_MONOMER or MetaCyc_GH9F_1907_MONOMER or MetaCyc_GH9F_2918_MONOMER
   KEGG R00086